One subsystem of Bl_obeum_A2162 (cumbof/muODE), a genome-scale metabolic model of an organism or community that the file does not name: 12 reactions and 3 genes.

1. 2-phospho-D-glycerate hydro-lyase (phosphoenolpyruvate-forming), EC 4.2.1.11
   2-Phospho-D-glycerate <=> H2O + Phosphoenolpyruvate  (cytosol)
   Genes: NZ_DS483518_1_515

2. ATP:pyruvate 2-O-phosphotransferase, EC 2.7.1.40
   H+ + ADP + Phosphoenolpyruvate => Pyruvate + ATP  (cytosol)
   Genes: NZ_DS483518_1_362

3. GTP:pyruvate 2-O-phosphotransferase, EC 2.7.1.40
   H+ + Phosphoenolpyruvate + GDP => Pyruvate + GTP  (cytosol)
   Genes: NZ_DS483518_1_362

4. CTP:pyruvate 2-O-phosphotransferase, EC 2.7.1.40
   H+ + Phosphoenolpyruvate + CDP => Pyruvate + CTP  (cytosol)
   Genes: NZ_DS483518_1_362

5. UTP:pyruvate 2-O-phosphotransferase, EC 2.7.1.40
   H+ + UDP + Phosphoenolpyruvate => Pyruvate + UTP  (cytosol)
   Genes: NZ_DS483518_1_362

6. ITP:pyruvate 2-O-phosphotransferase, EC 2.7.1.40
   H+ + Phosphoenolpyruvate + IDP => Pyruvate + ITP  (cytosol)
   Genes: NZ_DS483518_1_362

7. dATP:pyruvate 2-O-phosphotransferase, EC 2.7.1.40
   H+ + Phosphoenolpyruvate + dADP => Pyruvate + dATP  (cytosol)
   Genes: NZ_DS483518_1_362

8. dGTP:pyruvate 2-O-phosphotransferase, EC 2.7.1.40
   H+ + Phosphoenolpyruvate + dGDP => Pyruvate + dGTP  (cytosol)
   Genes: NZ_DS483518_1_362

9. NTP:pyruvate O2-phosphotransferase, EC 2.7.1.40
   H+ + Phosphoenolpyruvate + NDP => Pyruvate + NTP  (cytosol)
   Genes: NZ_DS483518_1_362

10. D-glyceraldehyde 3-phosphate:NADP+ oxidoreductase, EC 1.2.1.9
   H2O + NADP + Glyceraldehyde3-phosphate => 2 H+ + NADPH + 3-Phosphoglycerate  (cytosol)

11. 2-Phospho-D-glycerate 2,3-phosphomutase, EC 5.4.2.11
   2-Phospho-D-glycerate <=> 3-Phosphoglycerate  (cytosol)
   Genes: NZ_DS483515_1_9

12. 3-Phospho-D-erythronate hydro-lyase, EC 4.2.1.11
   3-Phospho-D-erythronate <=> H2O + Phosphoenol-4-deoxy-3-tetrulosonate  (cytosol)
   Genes: NZ_DS483518_1_515

Genes: NZ_DS483518_1_362, NZ_DS483518_1_515, NZ_DS483515_1_9

Subsystem: Entner-Doudoroff pathway III (semi-phosphorylative)